sucrose degradation I (sucrose phosphotransferase) in an organism or community that the file does not name
Subsystem of B_producta (DriesClose/Validation-PaRMMoSaHN), a genome-scale metabolic model of an organism or community that the file does not name. It holds 3 reactions and 1 gene.

reaction | equation | compartment | EC | gene rule | PMID
rxn00547_c0: ATP:D-fructose 6-phosphotransferase | ATP + D-Fructose → H+ + ADP + D-fructose-6-phosphate | cytosol | 2.7.1.4 | OCPOBL_15080 | -
rxn15081_c0: ATP:D-fructose 6-phosphotransferase | ATP + D-Fructose → H+ + ADP + 6-O-phosphonato-beta-D-fructofuranose | cytosol | 2.7.1.4 | OCPOBL_15080 | -
rxn15435_c0: ATP:D-fructose 6-phosphotransferase | ATP + FRUCTOSE → H+ + ADP + 6-O-phosphonato-beta-D-fructofuranose | cytosol | 2.7.1.4 | OCPOBL_15080 | -